Pyrimidine metabolism in Lacticaseibacillus nasuensis JCM 17158
Subsystem of Lactobacillus nasuensis JCM 17158 (Tjmoutinho/Lactobacillus), a genome-scale metabolic model of Lacticaseibacillus nasuensis JCM 17158. It holds 45 reactions and 57 genes.
The model file names no subsystems; reactions are grouped by the subsystem or pathway that their identifiers have in BiGG, VMH, KEGG or MetaCyc, so a group may be only a fragment of its pathway.

1. ATP:CMP phosphotransferase (rxn00364_c), EC 2.7.4.14, 2.7.4.25
   ATP + CMP + H+ <-> ADP + CDP  (cytosol)
   Genes: 1291734_._3_._peg_._2737 or 1291734_._3_._peg_._2738

2. 2'-Deoxycytidine diphosphate:oxidized-thioredoxin 2'-oxidoreductase (rxn06076_c), EC 1.17.4.1
   CDP + trdrd -> H2O + dCDP + trdox  (cytosol)
   Genes: (1291734_._3_._peg_._459 or 1291734_._3_._peg_._460) and (1291734_._3_._peg_._461 or 1291734_._3_._peg_._462 or 1291734_._3_._peg_._463) and 1291734_._3_._peg_._1632

3. ATP:dCDP phosphotransferase (rxn01673_c), EC 2.7.4.6
   ATP + dCDP <-> ADP + dCTP  (cytosol)
   Genes: 1291734_._3_._peg_._802

4. dCTP aminohydrolase (dUMP-forming) (rxn05059_c), EC 3.5.4.30
   2 H2O + dCTP <-> PPi + NH3 + H+ + dUMP  (cytosol)
   Genes: 1291734_._3_._peg_._2249

5. ATP:deoxyuridine 5'-phosphotransferase (rxn01518_c), EC 2.7.1.21
   ATP + Deoxyuridine <-> ADP + H+ + dUMP  (cytosol)
   Genes: 1291734_._3_._peg_._2726

6. ATP:dUMP phosphotransferase (rxn01517_c), EC 2.7.4.4, 2.7.4.9
   ATP + H+ + dUMP <-> ADP + dUDP  (cytosol)
   Genes: 1291734_._3_._peg_._3320

7. ATP:dUDP phosphotransferase (rxn01678_c), EC 2.7.4.6
   ATP + dUDP <-> ADP + dUTP  (cytosol)
   Genes: 1291734_._3_._peg_._802

8. dUTP nucleotidohydrolase (rxn01519_c), EC 3.6.1.19, 3.6.1.23
   H2O + dUTP -> PPi + 2 H+ + dUMP  (cytosol)
   Genes: (1291734_._3_._peg_._3323 or 1291734_._3_._peg_._3324) or 1291734_._3_._peg_._2038

9. 5,10-Methylenetetrahydrofolate:dUMP C-methyltransferase (rxn01520_c), EC 2.1.1.45
   5-10-Methylenetetrahydrofolate + dUMP -> dTMP + Dihydrofolate  (cytosol)
   Genes: 1291734_._3_._peg_._496

10. ATP:thymidine 5'-phosphotransferase (rxn01143_c), EC 2.7.1.21
   ATP + Thymidine <-> ADP + H+ + dTMP  (cytosol)
   Genes: 1291734_._3_._peg_._2726

11. ATP:dTMP phosphotransferase (rxn01513_c), EC 2.7.4.12, 2.7.4.13, 2.7.4.9
   ATP + H+ + dTMP <-> ADP + dTDP  (cytosol)
   Genes: 1291734_._3_._peg_._249

12. ATP:dTDP phosphotransferase (rxn01512_c), EC 2.7.4.6
   ATP + dTDP <-> ADP + TTP  (cytosol)
   Genes: 1291734_._3_._peg_._802

13. ATP:dCMP phosphotransferase (rxn01219_c), EC 2.7.4.14, 2.7.4.25
   ATP + H+ + dCMP <-> ADP + dCDP  (cytosol)
   Genes: 1291734_._3_._peg_._2737 or 1291734_._3_._peg_._2738

14. NADPH:oxidized-thioredoxin oxidoreductase (rxn05289_c), EC 1.6.4.5, 1.8.1.9
   NADPH + H+ + trdox <-> NADP + trdrd  (cytosol)
   Genes: 1291734_._3_._peg_._2602 or 1291734_._3_._peg_._923

15. 2'-Deoxyuridine 5'-triphosphate:oxydized-thioredoxin 2'-oxidoreductase (rxn05235_c), EC 1.17.4.2
   CTP + trdrd -> H2O + dCTP + trdox  (cytosol)
   Genes: 1291734_._3_._peg_._2574 or 1291734_._3_._peg_._2575 or 1291734_._3_._peg_._2576

16. 2'-Deoxyuridine 5'-triphosphate:oxydized-thioredoxin 2'-oxidoreductase (rxn05236_c), EC 1.17.4.2
   UTP + trdrd -> H2O + dUTP + trdox  (cytosol)
   Genes: 1291734_._3_._peg_._2574 or 1291734_._3_._peg_._2575 or 1291734_._3_._peg_._2576

17. 2'-Deoxyuridine 5'-diphosphate:oxidized-thioredoxin 2'-oxidoreductase (rxn06075_c), EC 1.17.4.1
   UDP + trdrd -> H2O + dUDP + trdox  (cytosol)
   Genes: (1291734_._3_._peg_._459 or 1291734_._3_._peg_._460) and (1291734_._3_._peg_._461 or 1291734_._3_._peg_._462 or 1291734_._3_._peg_._463) and 1291734_._3_._peg_._1632

18. ATP:CDP phosphotransferase (rxn00409_c), EC 2.7.4.6
   ATP + CDP <-> ADP + CTP  (cytosol)
   Genes: 1291734_._3_._peg_._802

19. UTP:ammonia ligase(ADP-forming) (rxn00410_c), EC 6.3.4.2
   ATP + NH3 + UTP <-> ADP + Phosphate + CTP + 2 H+  (cytosol)
   Genes: 1291734_._3_._peg_._174 or 1291734_._3_._peg_._362

20. dCMP aminohydrolase (rxn01217_c), EC 3.5.4.12
   H2O + H+ + dCMP -> NH3 + dUMP  (cytosol)
   Genes: 1291734_._3_._peg_._2787

21. (S)-Dihydroorotate amidohydrolase (rxn01465_c), EC 3.5.2.3
   H2O + S-Dihydroorotate <-> H+ + N-Carbamoyl-L-aspartate  (cytosol)
   Genes: 1291734_._3_._peg_._443

22. ITP:cytidine 5'-phosphotransferase (rxn00707_c), EC 2.7.1.48
   ITP + Cytidine <-> CMP + H+ + IDP  (cytosol)
   Genes: 1291734_._3_._peg_._2737 or 1291734_._3_._peg_._2738

23. ITP:uridine 5'-phosphotransferase (rxn00715_c), EC 2.7.1.48
   ITP + Uridine <-> H+ + IDP + UMP  (cytosol)
   Genes: 1291734_._3_._peg_._2628

24. GTP:uridine 5'-phosphotransferase (rxn00713_c), EC 2.7.1.48
   GTP + Uridine <-> GDP + H+ + UMP  (cytosol)
   Genes: 1291734_._3_._peg_._2628

25. ATP:UMP phosphotransferase (rxn00119_c), EC 2.7.4.14, 2.7.4.22, 2.7.4.4
   ATP + H+ + UMP <-> ADP + UDP  (cytosol)
   Genes: 1291734_._3_._peg_._1194 or 1291734_._3_._peg_._3320

26. ATP:uridine 5'-phosphotransferase (rxn00709_c), EC 2.7.1.48
   ATP + Uridine <-> ADP + H+ + UMP  (cytosol)
   Genes: 1291734_._3_._peg_._2628

27. GTP:cytidine 5'-phosphotransferase (rxn00369_c), EC 2.7.1.-, 2.7.1.48
   GTP + Cytidine <-> GDP + CMP + H+  (cytosol)
   Genes: 1291734_._3_._peg_._2628

28. 2',3'-Cyclic CMP 3'-nucleotidohydrolase (rxn02762_c), EC 3.1.4.16
   H2O + 2',3'-Cyclic CMP -> H+ + 3'-CMP  (cytosol)
   Genes: 1291734_._3_._peg_._1524 or 1291734_._3_._peg_._1525 or 1291734_._3_._peg_._1526 or 1291734_._3_._peg_._2267 or 1291734_._3_._peg_._2268

29. 2',3'-Cyclic UMP 3'-nucleotidohydrolase (rxn02522_c), EC 3.1.4.16
   H2O + 2',3'-Cyclic UMP -> H+ + 3'-UMP  (cytosol)
   Genes: 1291734_._3_._peg_._1524 or 1291734_._3_._peg_._1525 or 1291734_._3_._peg_._1526 or 1291734_._3_._peg_._2267 or 1291734_._3_._peg_._2268

30. hydrogen-carbonate:L-glutamine amido-ligase (ADP-forming, carbamate-phosphorylating) (rxn00414_c), EC 6.3.5.5
   H2O + 2 ATP + L-Glutamine + H2CO3 -> 2 ADP + Phosphate + L-Glutamate + 2 H+ + Carbamoylphosphate  (cytosol)
   Genes: (1291734_._3_._peg_._439 or 1291734_._3_._peg_._440 or 1291734_._3_._peg_._441) and 1291734_._3_._peg_._442

31. Carbamoyl-phosphate:L-aspartate carbamoyltransferase (rxn01018_c), EC 2.1.3.2
   L-Aspartate + Carbamoylphosphate -> Phosphate + H+ + N-Carbamoyl-L-aspartate  (cytosol)
   Genes: 1291734_._3_._peg_._444

32. ATP:cytidine 5'-phosphotransferase (rxn00365_c), EC 2.7.1.-, 2.7.1.213, 2.7.1.48
   ATP + Cytidine <-> ADP + CMP + H+  (cytosol)
   Genes: 1291734_._3_._peg_._2628

33. Deoxycytidine aminohydrolase (rxn01800_c), EC 3.5.4.14, 3.5.4.5
   H2O + H+ + Deoxycytidine -> NH3 + Deoxyuridine  (cytosol)
   Genes: 1291734_._3_._peg_._2249 or (1291734_._3_._peg_._2536 or 1291734_._3_._peg_._3345)

34. deoxyuridine:orthophosphate 2-deoxy-D-ribosyltransferase (rxn01799_c), EC 2.4.2.1, 2.4.2.23, 2.4.2.3
   Phosphate + Deoxyuridine <-> Uracil + deoxyribose-1-phosphate  (cytosol)
   Genes: 1291734_._3_._peg_._2327 or (1291734_._3_._peg_._3013 or 1291734_._3_._peg_._3014 or 1291734_._3_._peg_._3015)

35. uracil hydro-lyase (adding D-ribose 5-phosphate;pseudouridine-5'-phosphate-forming) (rxn00776_c), EC 3.2.-.-, 4.2.1.70
   Uracil + ribose-5-phosphate -> H2O + Pseudouridine 5'-phosphate  (cytosol)
   Genes: (1291734_._3_._peg_._1946 or 1291734_._3_._peg_._448) and (1291734_._3_._peg_._3106 or 1291734_._3_._peg_._3107)

36. UMP:diphosphate phospho-alpha-D-ribosyltransferase (rxn00711_c), EC 2.4.2.9
   Uracil + PRPP -> PPi + H+ + UMP  (cytosol)
   Genes: (1291734_._3_._peg_._446 or 1291734_._3_._peg_._447) and 1291734_._3_._peg_._2732

37. Uridine:phosphate alpha-D-ribosyltransferase (rxn01366_c), EC 2.4.2.2, 2.4.2.3
   Phosphate + Uridine <-> Uracil + Ribose 1-phosphate  (cytosol)
   Genes: 1291734_._3_._peg_._3013 or 1291734_._3_._peg_._3014 or 1291734_._3_._peg_._3015

38. Cytidine:orthophosphate alpha-D-ribosyltransferase (rxn01648_c), EC 2.4.2.2
   Phosphate + Cytidine <-> Cytosine + Ribose 1-phosphate  (cytosol)
   Genes: 1291734_._3_._peg_._3013 or 1291734_._3_._peg_._3014 or 1291734_._3_._peg_._3015

39. (S)-dihydroorotate:fumarate oxidoreductase (rxn01360_c), EC 1.3.3.1, 1.3.98.1
   O2 + S-Dihydroorotate -> H2O2 + Orotate  (cytosol)
   Genes: 1291734_._3_._peg_._1314

40. Orotidine-5'-phosphate:diphosphate phospho-alpha-D-ribosyl-transferase (rxn01362_c), EC 2.4.2.10
   PRPP + Orotate -> PPi + H+ + Orotidylic acid  (cytosol)
   Genes: 1291734_._3_._peg_._437 or (1291734_._3_._peg_._719 or 1291734_._3_._peg_._720 or 1291734_._3_._peg_._721)

41. orotidine-5'-phosphate carboxy-lyase (UMP-forming) (rxn00710_c), EC 4.1.1.23
   H+ + Orotidylic acid -> CO2 + UMP  (cytosol)
   Genes: 1291734_._3_._peg_._438

42. Cytidine aminohydrolase (rxn01368_c), EC 3.5.4.5
   H2O + H+ + Cytidine -> NH3 + Uridine  (cytosol)
   Genes: 1291734_._3_._peg_._2249 or (1291734_._3_._peg_._2536 or 1291734_._3_._peg_._3345)

43. ATP:UDP phosphotransferase (rxn00117_c), EC 2.7.4.6
   ATP + UDP <-> ADP + UTP  (cytosol)
   Genes: 1291734_._3_._peg_._802

44. UTP:L-glutamine amido-ligase (ADP-forming) (rxn00412_c), EC 6.3.4.2
   H2O + ATP + L-Glutamine + UTP -> ADP + Phosphate + L-Glutamate + CTP + 2 H+  (cytosol)
   Genes: 1291734_._3_._peg_._174 or 1291734_._3_._peg_._362

45. UTP:cytidine 5'-phosphotransferase (rxn00368_c), EC 2.7.1.48
   UTP + Cytidine <-> UDP + CMP + H+  (cytosol)
   Genes: 1291734_._3_._peg_._2628

Genes: 1291734_._3_._peg_._2737, 1291734_._3_._peg_._2738, 1291734_._3_._peg_._802, 1291734_._3_._peg_._2574, 1291734_._3_._peg_._2575, 1291734_._3_._peg_._2576, 1291734_._3_._peg_._438, 1291734_._3_._peg_._2787, 1291734_._3_._peg_._437, 1291734_._3_._peg_._719, 1291734_._3_._peg_._720, 1291734_._3_._peg_._721, 1291734_._3_._peg_._443, 1291734_._3_._peg_._2628, 1291734_._3_._peg_._1524, 1291734_._3_._peg_._1525, 1291734_._3_._peg_._1526, 1291734_._3_._peg_._2267, 1291734_._3_._peg_._2268, 1291734_._3_._peg_._2726, 1291734_._3_._peg_._1946, 1291734_._3_._peg_._448, 1291734_._3_._peg_._3106, 1291734_._3_._peg_._3107, 1291734_._3_._peg_._446, 1291734_._3_._peg_._447, 1291734_._3_._peg_._2732, 1291734_._3_._peg_._174, 1291734_._3_._peg_._362, 1291734_._3_._peg_._444, 1291734_._3_._peg_._439, 1291734_._3_._peg_._440, 1291734_._3_._peg_._441, 1291734_._3_._peg_._442, 1291734_._3_._peg_._2249, 1291734_._3_._peg_._3013, 1291734_._3_._peg_._3014, 1291734_._3_._peg_._3015, 1291734_._3_._peg_._3320, 1291734_._3_._peg_._2536, 1291734_._3_._peg_._3345, 1291734_._3_._peg_._1314, 1291734_._3_._peg_._459, 1291734_._3_._peg_._460, 1291734_._3_._peg_._461, 1291734_._3_._peg_._462, 1291734_._3_._peg_._463, 1291734_._3_._peg_._1632, 1291734_._3_._peg_._1194, 1291734_._3_._peg_._2327, 1291734_._3_._peg_._3323, 1291734_._3_._peg_._3324, 1291734_._3_._peg_._2038, 1291734_._3_._peg_._249, 1291734_._3_._peg_._2602, 1291734_._3_._peg_._923, 1291734_._3_._peg_._496